Chryseobacterium_0 (cgj-tang/MAMBO_MCMC_run): Exchange and demand reactions
Organism: an organism or community that the file does not name
70 reactions.

Boundary reactions, extracellular_0, both ways: Mg; L-methionine R-oxide; Na+; L-Glutamate; Inosine; H+; K+; Zn2+; Fumarate; Guanosine; L-Methionine; Butyro-betaine; Deoxyinosine; L-Phenylalanine; Deoxyadenosine; Nicotinamide ribonucleotide; L-Malate; Glycerol; Phosphate; NH3; BET; Galactose; Succinate; Fe2+; Cytidine; Deoxyguanosine; 2-Oxoglutarate; Cl-; Mn2+; Glucuronate; Uridine; PPi; crotonobetaine; Thymidine; Cd2+; Ca2+; L-Methionine S-oxide; ARSENOBETAINE; Hg2+; Sulfate; Citrate; D-Galacturonate; Deoxyuridine; L-Tryptophan; Nitrate; Cu2+; Pb; Adenosine; Co2+; D-Glucose; Urea; D-Methionine; Nitrite; L-Tyrosine; Deoxycytidine; fe3; H2O; CO2; O2; Menaquinone 7; Thiamin; Lanosterol; Heme; L-Lysine; Folate; Spermidine; 4-Hydroxybenzoate; Riboflavin.
Boundary reactions, cytosol_0, both ways: glycogen(n-1); Biomass.